# Biosynthesis of cofactors - Oncorhynchus gorbuscha (pink salmon)
KEGG pathway ogo01240
Organism: Oncorhynchus gorbuscha (pink salmon) (Eukaryotes > Animals > Fishes > other Teleostei)
Derived from the reference map by orthology, which does not show that the pathway is active here.
Class: Pathway map

## Heme biosynthesis, animals and fungi, glycine => heme (module M00868, complete in this genome)
Step 1: Glycine => 5-Aminolevulinate. Succinyl-CoA + Glycine <=> 5-Aminolevulinate + CoA + CO2 (R00830, EC 2.3.1.37). Catalysed by 5-aminolevulinate synthase: 124003594, 124024977, alas2 (124031885), 124045686.
Step 2: 5-Aminolevulinate => Porphobilinogen. 2 5-Aminolevulinate <=> Porphobilinogen + 2 H2O (R00036, EC 4.2.1.24). Catalysed by porphobilinogen synthase: 124007135, 124048982.
Step 3: Porphobilinogen => Hydroxymethylbilane. 4 Porphobilinogen + H2O <=> Hydroxymethylbilane + 4 Ammonia (R00084, EC 2.5.1.61). Catalysed by hydroxymethylbilane synthase: 123993102, hmbsa (124005181), hmbsb (124005485).
Step 4: Hydroxymethylbilane => Uroporphyrinogen III. Hydroxymethylbilane <=> Uroporphyrinogen III + H2O (R03165, EC 4.2.1.75). Catalysed by uroporphyrinogen-III synthase: 124022414, 124029682, 124029981.
Step 5: Uroporphyrinogen III => Coproporphyrinogen III. Uroporphyrinogen III <=> Coproporphyrinogen III + 4 CO2 (R03197, EC 4.1.1.37). Catalysed by uroporphyrinogen decarboxylase: 124009621, urod (124040942).
Step 6: Coproporphyrinogen III => Protoporphyrinogen IX. Coproporphyrinogen III + Oxygen <=> Protoporphyrinogen IX + 2 CO2 + 2 H2O (R03220, EC 1.3.3.3). Catalysed by coproporphyrinogen III oxidase: 123991194.
Step 7: Protoporphyrinogen IX => Protoporphyrin. Protoporphyrinogen IX + 3 Oxygen <=> Protoporphyrin + 3 Hydrogen peroxide (R03222, EC 1.3.3.4). Catalysed by protoporphyrinogen/coproporphyrinogen III oxidase: 123996499, ppox (124006307).
Step 8: Protoporphyrin => Heme. Protoporphyrin + Fe2+ <=> Heme + 2 H+ (R00310, EC 4.98.1.1). Catalysed by protoporphyrin/coproporphyrin ferrochelatase: fech (123989552).

## NAD biosynthesis, tryptophan => quinolinate => NAD (module M00912, complete in this genome)
Step 1: L-Tryptophan => L-Formylkynurenine. L-Tryptophan + Oxygen <=> L-Formylkynurenine (R00678, EC 1.13.11.11, 1.13.11.52). Catalysed by tryptophan 2,3-dioxygenase: 124010483; indoleamine 2,3-dioxygenase: 124034340, 124036279.
Step 2: L-Formylkynurenine => L-Kynurenine. L-Formylkynurenine + H2O <=> Formate + L-Kynurenine (R01959, EC 3.5.1.9). Catalysed by arylformamidase: afmid (124020827).
Step 3: L-Kynurenine => 3-Hydroxy-L-kynurenine. L-Kynurenine + Oxygen + NADPH + H+ <=> 3-Hydroxy-L-kynurenine + NADP+ + H2O (R01960, EC 1.14.13.9). Catalysed by kynurenine 3-monooxygenase: 124038135.
Step 4: 3-Hydroxy-L-kynurenine => 3-Hydroxyanthranilate. 3-Hydroxy-L-kynurenine + H2O <=> 3-Hydroxyanthranilate + L-Alanine (R02668, EC 3.7.1.3). Catalysed by kynureninase: kynu (124011168).
Step 5: 3-Hydroxyanthranilate => 2-Amino-3-carboxymuconate semialdehyde. Reaction R02665. No gene is listed for this step.
Step 6: 2-Amino-3-carboxymuconate semialdehyde => Quinolinate. Quinolinate + H2O <=> 2-Amino-3-carboxymuconate semialdehyde (R04293). Non-enzymatic.
Step 7: Quinolinate => Nicotinate D-ribonucleotide. Nicotinate D-ribonucleotide + Diphosphate + CO2 <=> Quinolinate + 5-Phospho-alpha-D-ribose 1-diphosphate (R03348, EC 2.4.2.19). Catalysed by nicotinate-nucleotide pyrophosphorylase (carboxylating): 124003007, 124015273.
Step 8: Nicotinate D-ribonucleotide => Deamino-NAD+. ATP + Nicotinate D-ribonucleotide <=> Diphosphate + Deamino-NAD+ (R03005, EC 2.7.7.1, 2.7.7.18). Catalysed by nicotinamide mononucleotide adenylyltransferase: 124010007, nmnat3 (124018559), nmnat1 (124031979), 124041885.
Step 9: Deamino-NAD+ => NAD+. ATP + Deamino-NAD+ + L-Glutamine + H2O <=> AMP + Diphosphate + NAD+ + L-Glutamate (R00257, EC 6.3.5.1). Catalysed by NAD+ synthase (glutamine-hydrolysing): nadsyn1 (124035827).

## Ubiquinone biosynthesis, eukaryotes, 4-hydroxybenzoate + polyprenyl-PP => ubiquinone (module M00128, complete in this genome)
Step 1: 4-Hydroxybenzoate + all-trans-Polyprenyl diphosphate => 4-Hydroxy-3-polyprenylbenzoate. all-trans-Polyprenyl diphosphate + 4-Hydroxybenzoate <=> 4-Hydroxy-3-polyprenylbenzoate + Diphosphate (R05000, EC 2.5.1.39). Catalysed by 4-hydroxybenzoate polyprenyltransferase: coq2 (124036121).
Step 2: 4-Hydroxy-3-polyprenylbenzoate => 3,4-Dihydroxy-5-polyprenylbenzoate. 4-Hydroxy-3-polyprenylbenzoate + 2 Reduced [2Fe-2S] ferredoxin + Oxygen + 2 H+ <=> 3,4-Dihydroxy-5-polyprenylbenzoate + 2 Oxidized [2Fe-2S] ferredoxin + H2O (R08770, EC 1.14.15.45). Catalysed by 4-hydroxy-3-polyprenylbenzoate 5-hydroxylase / 2-methoxy-6-polyprenylphenol 4-hydroxylase: 124001114, coq6 (124046476).
Step 3: 3,4-Dihydroxy-5-polyprenylbenzoate => 3-Methoxy-4-hydroxy-5-polyprenylbenzoate. 3,4-Dihydroxy-5-polyprenylbenzoate + S-Adenosyl-L-methionine <=> 3-Methoxy-4-hydroxy-5-polyprenylbenzoate + S-Adenosyl-L-homocysteine (R08771, EC 2.1.1.114). Catalysed by polyprenyldihydroxybenzoate methyltransferase / 3-demethylubiquinol 3-O-methyltransferase: 123997503.
Step 4: 3-Methoxy-4-hydroxy-5-polyprenylbenzoate => 2-Polyprenyl-6-methoxyphenol. 3-Methoxy-4-hydroxy-5-polyprenylbenzoate <=> 2-Polyprenyl-6-methoxyphenol + CO2 (R08772, EC 4.1.1.130). Catalysed by 4-hydroxy-3-methoxy-5-polyprenylbenzoate decarboxylase: coq4 (124048980).
Step 5: 2-Polyprenyl-6-methoxyphenol => 2-Methoxy-6-all-trans-polyprenyl-1,4-benzoquinol. 2-Polyprenyl-6-methoxyphenol + 2 Reduced [2Fe-2S] ferredoxin + Oxygen + 2 H+ <=> 2-Methoxy-6-all-trans-polyprenyl-1,4-benzoquinol + 2 Oxidized [2Fe-2S] ferredoxin + H2O (R13426, EC 1.14.15.46). Catalysed by 4-hydroxy-3-polyprenylbenzoate 5-hydroxylase / 2-methoxy-6-polyprenylphenol 4-hydroxylase: 124001114, coq6.
Step 6: 2-Methoxy-6-all-trans-polyprenyl-1,4-benzoquinol => 5-Methoxy-2-methyl-3-(all-trans-polyprenyl)benzene-1,4-diol. S-Adenosyl-L-methionine + 2-Methoxy-6-all-trans-polyprenyl-1,4-benzoquinol <=> S-Adenosyl-L-homocysteine + 5-Methoxy-2-methyl-3-(all-trans-polyprenyl)benzene-1,4-diol (R09737, EC 2.1.1.201). Catalysed by 2-methoxy-6-polyprenyl-1,4-benzoquinol methylase: coq5 (124033207).
Step 7: 5-Methoxy-2-methyl-3-(all-trans-polyprenyl)benzene-1,4-diol => 2-Polyprenyl-3-methyl-6-methoxy-1,4-benzoquinone. Reaction R13456. No gene is listed for this step.
Step 8: 2-Polyprenyl-3-methyl-6-methoxy-1,4-benzoquinone => 2-Polyprenyl-3-methyl-5-hydroxy-6-methoxy-1,4-benzoquinone. Reaction R13408. No gene is listed for this step.
Step 9: 2-Polyprenyl-3-methyl-5-hydroxy-6-methoxy-1,4-benzoquinone => Ubiquinone. 2-Polyprenyl-3-methyl-5-hydroxy-6-methoxy-1,4-benzoquinone + S-Adenosyl-L-methionine <=> Ubiquinone + S-Adenosyl-L-homocysteine (R08781, EC 2.1.1.64). Catalysed by polyprenyldihydroxybenzoate methyltransferase / 3-demethylubiquinol 3-O-methyltransferase: 123997503.

## Adenine ribonucleotide biosynthesis, IMP => ADP,ATP (module M00049, complete in this genome)
Step 1: IMP => N6-(1,2-Dicarboxyethyl)-AMP. GTP + IMP + L-Aspartate <=> GDP + Orthophosphate + N6-(1,2-Dicarboxyethyl)-AMP (R01135, EC 6.3.4.4). Catalysed by adenylosuccinate synthase: 123995161, 124001359, 124007299, 124007638, 124038627, adss2 (124040279), 124046416.
Step 2: N6-(1,2-Dicarboxyethyl)-AMP => AMP. N6-(1,2-Dicarboxyethyl)-AMP <=> Fumarate + AMP (R01083, EC 4.3.2.2). Catalysed by adenylosuccinate lyase: 124000351, 124015487.
Step 3: AMP => ADP. ATP + AMP <=> 2 ADP (R00127, EC 2.7.4.3). Catalysed by adenylate kinase: ak8 (124033996), 124043607, 124048939; adenylate kinase: ak6 (124036633); adenylate/nucleoside-diphosphate kinase: ak9 (123995252). Alternatively: Nucleoside triphosphate + AMP <=> NDP + ADP (R00333, EC 2.7.4.10). Catalysed by nucleoside-triphosphate--adenylate kinase: 123999336, ak3 (124048575).
Step 4: ADP => ATP. ATP + NDP <=> ADP + Nucleoside triphosphate (R00331, EC 2.7.4.6). Catalysed by nucleoside-diphosphate kinase: nme6 (123995460), nme7 (123996034), 123998830, nme4 (124000276), 124000280, 124003606, 124015258, nme2a (124039282), 124048119; adenylate/nucleoside-diphosphate kinase: ak9.

## Pyrimidine ribonucleotide biosynthesis, UMP => UDP/UTP,CDP/CTP (module M00052, complete in this genome)
Step 1: UMP <=> UDP. ATP + UMP <=> ADP + UDP (R00158, EC 2.7.4.14). Catalysed by UMP-CMP kinase: 124009321; UMP-CMP kinase 2, mitochondrial: cmpk2 (124046294).
Step 2: UDP <=> UTP. ATP + UDP <=> ADP + UTP (R00156, EC 2.7.4.6). Catalysed by nucleoside-diphosphate kinase: nme6, nme7, 123998830, nme4, 124000280, 124003606, 124015258, nme2a, 124048119; adenylate/nucleoside-diphosphate kinase: ak9.
Step 3: UTP => CTP. ATP + UTP + Ammonia <=> ADP + Orthophosphate + CTP (R00571, EC 6.3.4.2). Catalysed by CTP synthase: 124012299, ctps1b (124018390), 124043373. Alternatively: ATP + UTP + L-Glutamine + H2O <=> ADP + Orthophosphate + CTP + L-Glutamate (R00573, EC 6.3.4.2). Catalysed by CTP synthase: 124012299, ctps1b, 124043373.
Step 4: CTP <=> CDP. ATP + CDP <=> ADP + CTP (R00570, EC 2.7.4.6). Catalysed by nucleoside-diphosphate kinase: nme6, nme7, 123998830, nme4, 124000280, 124003606, 124015258, nme2a, 124048119; adenylate/nucleoside-diphosphate kinase: ak9.

## Coenzyme A biosynthesis, pantothenate => CoA (module M00120, complete in this genome)
Step 1: Pantothenate => D-4'-Phosphopantothenate. ATP + Pantothenate <=> ADP + D-4'-Phosphopantothenate (R03018, EC 2.7.1.33). Catalysed by type II pantothenate kinase: 124040028, 124040443, pank2 (124046834), pank1a (124048073), pank1b (124048171).
Step 2: D-4'-Phosphopantothenate => (R)-4'-Phosphopantothenoyl-L-cysteine. ATP + D-4'-Phosphopantothenate + L-Cysteine <=> AMP + Diphosphate + (R)-4'-Phosphopantothenoyl-L-cysteine (R04230, EC 6.3.2.51). Catalysed by phosphopantothenate---cysteine ligase (ATP): ppcs (124020870).
Step 3: (R)-4'-Phosphopantothenoyl-L-cysteine => Pantetheine 4'-phosphate. (R)-4'-Phosphopantothenoyl-L-cysteine <=> Pantetheine 4'-phosphate + CO2 (R03269, EC 4.1.1.36). Catalysed by phosphopantothenoylcysteine decarboxylase: ppcdc (124037435).
Step 4: Pantetheine 4'-phosphate => Dephospho-CoA. ATP + Pantetheine 4'-phosphate <=> Diphosphate + Dephospho-CoA (R03035, EC 2.7.7.3). Catalysed by phosphopantetheine adenylyltransferase / dephospho-CoA kinase: coasy (124048438).
Step 5: Dephospho-CoA => CoA. ATP + Dephospho-CoA <=> ADP + CoA (R00130, EC 2.7.1.24). Catalysed by dephospho-CoA kinase: dcakd (124048440); phosphopantetheine adenylyltransferase / dephospho-CoA kinase: coasy.

## Molybdenum cofactor biosynthesis, GTP => molybdenum cofactor (module M00880, complete in this genome)
Step 1: GTP => (8S)-3',8-Cyclo-7,8-dihydroguanosine 5'-triphosphate. GTP + S-Adenosyl-L-methionine + Reduced acceptor <=> (8S)-3',8-Cyclo-7,8-dihydroguanosine 5'-triphosphate + 5'-Deoxyadenosine + L-Methionine + Acceptor (R09394, EC 4.1.99.22). Catalysed by GTP 3',8-cyclase / cyclic pyranopterin monophosphate synthase: mocs1 (124035943), 124046247.
Step 2: (8S)-3',8-Cyclo-7,8-dihydroguanosine 5'-triphosphate => Precursor Z. (8S)-3',8-Cyclo-7,8-dihydroguanosine 5'-triphosphate + H2O <=> Precursor Z + Diphosphate (R11372, EC 4.6.1.17). Catalysed by GTP 3',8-cyclase / cyclic pyranopterin monophosphate synthase: mocs1, 124046247.
Step 3: Precursor Z => Molybdopterin. Precursor Z + 2 Thiocarboxy-[sulfur-carrier protein] <=> Molybdopterin + 2 Sulfur-carrier protein (R09395, EC 2.8.1.12). Catalysed by molybdopterin synthase catalytic subunit: 124048602.
Step 4: Molybdopterin => Adenylated molybdopterin. ATP + Molybdopterin <=> Diphosphate + Adenylated molybdopterin (R09726, EC 2.7.7.75). Catalysed by gephyrin: 123990901, 123995380, gphna (124046662).
Step 5: Adenylated molybdopterin => Molybdoenzyme molybdenum cofactor. Adenylated molybdopterin + Molybdate <=> Molybdoenzyme molybdenum cofactor + AMP + H2O (R09735, EC 2.10.1.1). Catalysed by gephyrin: 123990901, 123995380, gphna.

## Lipoic acid biosynthesis, animals and bacteria, octanoyl-ACP => dihydrolipoyl-H => dihydrolipoyl-E2 (module M00883, complete in this genome)
Step 1: Octanoyl-[acp] => [Glycine cleavage system H]-N6-octanoyl-L-lysine. Octanoyl-[acp] + Glycine cleavage system H <=> [Glycine cleavage system H]-N6-octanoyl-L-lysine + Acyl-carrier protein (R12428, EC 2.3.1.181). Catalysed by lipoyl(octanoyl) transferase 2: lipt2 (123994018).
Step 2: [Glycine cleavage system H]-N6-octanoyl-L-lysine => Dihydrolipoylprotein. [Glycine cleavage system H]-N6-octanoyl-L-lysine + [Fe-S] cluster scaffold protein carrying a [4Fe-4S]2+ cluster + 2 S-Adenosyl-L-methionine + 2 Reduced [2Fe-2S] ferredoxin + 8 H+ <=> Dihydrolipoylprotein + [Fe-S] cluster scaffold protein + 2 Hydrogen sulfide + 4 Fe2+ + 2 L-Methionine + 2 5'-Deoxyadenosine + 2 Oxidized [2Fe-2S] ferredoxin (R12424, EC 2.8.1.8). Catalysed by lipoyl synthase: lias (124022904), 124027539.
Step 3: Dihydrolipoylprotein => Enzyme N6-(dihydrolipoyl)lysine. Dihydrolipoylprotein + Lipoyl-carrier protein E2 <=> Glycine cleavage system H + Enzyme N6-(dihydrolipoyl)lysine (R12432, EC 2.3.1.204). Catalysed by lipoyltransferase 1: 124011361.

## Glutathione biosynthesis, glutamate => glutathione (module M00118, complete in this genome)
Step 1: L-Glutamate => gamma-L-Glutamyl-L-cysteine. ATP + L-Glutamate + L-Cysteine <=> ADP + Orthophosphate + gamma-L-Glutamyl-L-cysteine (R00894, EC 6.3.2.2). Catalysed by glutamate---cysteine ligase catalytic subunit: 124038409, gclc (124040355); glutamate---cysteine ligase regulatory subunit: 123996522, 124037761.
Step 2: gamma-L-Glutamyl-L-cysteine => Glutathione. ATP + gamma-L-Glutamyl-L-cysteine + Glycine <=> ADP + Orthophosphate + Glutathione (R00497, EC 6.3.2.3). Catalysed by glutathione synthase: 124022049.

## Ascorbate biosynthesis, animals, glucose-1P => ascorbate (module M00129, partly present)
Step 1: D-Glucose 1-phosphate => UDP-glucose. UTP + D-Glucose 1-phosphate <=> Diphosphate + UDP-glucose (R00289, EC 2.7.7.9). Catalysed by UTP--glucose-1-phosphate uridylyltransferase: 124002469, 124016376, 124020080.
Step 2: UDP-glucose => UDP-glucuronate. UDP-glucose + H2O + 2 NAD+ <=> UDP-glucuronate + 2 NADH + 2 H+ (R00286, EC 1.1.1.22). Catalysed by UDPglucose 6-dehydrogenase: 123993573, 124007053, 124022908.
Step 3: UDP-glucuronate => beta-D-Glucuronoside. UDP-glucuronate + ROH <=> UDP + beta-D-Glucuronoside (R01383, EC 2.4.1.17). Catalysed by glucuronosyltransferase: 123998832, 123999467, ugt5g2 (124007241), 124008565, 124013947, 124015489, 124015499, 124032031, 124033802, 124033803, 124034461, 124034462, 124035066, 124035781, 124039804, 124042213, 124042779, 124044094, 124045798, 124048443.
Step 4: beta-D-Glucuronoside => D-Glucuronate. H2O + beta-D-Glucuronoside <=> D-Glucuronate + Alcohol (R01478, EC 3.2.1.31). Catalysed by beta-glucuronidase: 123999507, 124014924.
Step 5: D-Glucuronate => L-Gulonate. L-Gulonate + NADP+ <=> D-Glucuronate + NADPH + H+ (R01481, EC 1.1.1.2). Catalysed by alcohol dehydrogenase (NADP+): 123997188, akr1a1a (124036408), 124038048.
Step 6: L-Gulonate => L-Gulono-1,4-lactone. L-Gulono-1,4-lactone + H2O <=> L-Gulonate (R02933, EC 3.1.1.17). Catalysed by gluconolactonase: 124021859, 124029094.
Step 7: L-Gulono-1,4-lactone => Ascorbate. Reaction R03184 then R00647 or R10053. No gene is listed for this step.

## De novo pyrimidine biosynthesis, glutamine (+ PRPP) => UMP (module M00051, partly present)
Step 1: L-Glutamine => Carbamoyl phosphate. 2 ATP + L-Glutamine + HCO3- + H2O <=> 2 ADP + Orthophosphate + L-Glutamate + Carbamoyl phosphate (R00575, EC 6.3.5.5). Catalysed by carbamoyl-phosphate synthase / aspartate carbamoyltransferase / dihydroorotase: 123990792, 124019348.
Step 2: Carbamoyl phosphate => N-Carbamoyl-L-aspartate. Carbamoyl phosphate + L-Aspartate <=> Orthophosphate + N-Carbamoyl-L-aspartate (R01397, EC 2.1.3.2). Catalysed by carbamoyl-phosphate synthase / aspartate carbamoyltransferase / dihydroorotase: 123990792, 124019348.
Step 3: N-Carbamoyl-L-aspartate => (S)-Dihydroorotate. (S)-Dihydroorotate + H2O <=> N-Carbamoyl-L-aspartate (R01993, EC 3.5.2.3). Catalysed by carbamoyl-phosphate synthase / aspartate carbamoyltransferase / dihydroorotase: 123990792, 124019348.
Step 4: (S)-Dihydroorotate => Orotate. (S)-Dihydroorotate + Quinone <=> Orotate + Hydroquinone (R01868, EC 1.3.5.2). Catalysed by dihydroorotate dehydrogenase: dhodh (124033825).
Step 5: Orotate + 5-Phospho-alpha-D-ribose 1-diphosphate => Orotidine 5'-phosphate. Orotidine 5'-phosphate + Diphosphate <=> Orotate + 5-Phospho-alpha-D-ribose 1-diphosphate (R01870, EC 2.4.2.10). Catalysed by uridine monophosphate synthetase: umps (124042077), 124043806.
Step 6: Orotidine 5'-phosphate => UMP. Orotidine 5'-phosphate <=> UMP + CO2 (R00965, EC 4.1.1.23). Catalysed by uridine monophosphate synthetase: umps, 124043806.

## Heme biosynthesis, bacteria, glutamyl-tRNA => coproporphyrin III => heme (module M00926, partly present)
Step 1: L-Glutamyl-tRNA(Glu) => (S)-4-Amino-5-oxopentanoate. Reaction R04109. No gene is listed for this step.
Step 2: (S)-4-Amino-5-oxopentanoate => 5-Aminolevulinate. Reaction R02272. No gene is listed for this step.
Step 3: 5-Aminolevulinate => Porphobilinogen. Reaction R00036 (124007135, 124048982), as in step 2 of module M00868.
Step 4: Porphobilinogen => Hydroxymethylbilane. Reaction R00084 (123993102, hmbsa, hmbsb), as in step 3 of module M00868.
Step 5: Hydroxymethylbilane => Uroporphyrinogen III. Reaction R03165 (124022414, 124029682, 124029981), as in step 4 of module M00868.
Step 6: Uroporphyrinogen III => Coproporphyrinogen III. Reaction R03197 (124009621, urod), as in step 5 of module M00868.
Step 7: Coproporphyrinogen III => Coproporphyrin III. Coproporphyrinogen III + 3 Oxygen <=> Coproporphyrin III + 3 Hydrogen peroxide (R04178, EC 1.3.3.15). Catalysed by protoporphyrinogen/coproporphyrinogen III oxidase: 123996499, ppox.
Step 8: Coproporphyrin III => Fe-coproporphyrin III. Fe-coproporphyrin III + 2 H+ <=> Coproporphyrin III + Fe2+ (R11329, EC 4.99.1.9). Catalysed by protoporphyrin/coproporphyrin ferrochelatase: fech.
Step 9: Fe-coproporphyrin III => Heme. Reaction R11522. No gene is listed for this step.

## Lipoic acid biosynthesis, plants and bacteria, octanoyl-ACP => dihydrolipoyl-E2/H (module M00881, partly present)
Step 1: Octanoyl-[acp] => [Lipoyl-carrier protein E2]-N6-octanoyl-L-lysine. Octanoyl-[acp] + Lipoyl-carrier protein E2 <=> [Lipoyl-carrier protein E2]-N6-octanoyl-L-lysine + Acyl-carrier protein (R12427, EC 2.3.1.181). Catalysed by lipoyltransferase 1: 124011361.
Step 2: [Lipoyl-carrier protein E2]-N6-octanoyl-L-lysine => Enzyme N6-(dihydrolipoyl)lysine. [Lipoyl-carrier protein E2]-N6-octanoyl-L-lysine + [Fe-S] cluster scaffold protein carrying a [4Fe-4S]2+ cluster + 2 S-Adenosyl-L-methionine + 2 Reduced [2Fe-2S] ferredoxin + 8 H+ <=> Enzyme N6-(dihydrolipoyl)lysine + [Fe-S] cluster scaffold protein + 2 Hydrogen sulfide + 4 Fe2+ + 2 L-Methionine + 2 5'-Deoxyadenosine + 2 Oxidized [2Fe-2S] ferredoxin (R12423, EC 2.8.1.8). Catalysed by lipoyl synthase: lias, 124027539.
Step 3: From the substrate of step 1: Octanoyl-[acp] => [Glycine cleavage system H]-N6-octanoyl-L-lysine. Reaction R12428 (lipt2), as in step 1 of module M00883.
Step 4: [Glycine cleavage system H]-N6-octanoyl-L-lysine => Dihydrolipoylprotein. Reaction R12424 (lias, 124027539), as in step 2 of module M00883.

## C1-unit interconversion, eukaryotes (module M00141, partly present)
Step 1: Tetrahydrofolate => 5,10-Methylenetetrahydrofolate. 5,10-Methylenetetrahydrofolate + Glycine + H2O <=> Tetrahydrofolate + L-Serine (R00945, EC 2.1.2.1). Catalysed by glycine hydroxymethyltransferase: shmt2 (124002929), 124021632.
Step 2: 5,10-Methylenetetrahydrofolate <=> 5,10-Methenyltetrahydrofolate. Reaction R01220 or R01218. No gene is listed for this step.
Step 3: 5,10-Methenyltetrahydrofolate <=> 10-Formyltetrahydrofolate. Reaction R01655. No gene is listed for this step.
Step 4: 10-Formyltetrahydrofolate => Tetrahydrofolate. Tetrahydrofolate + Formate + ATP <=> ADP + Orthophosphate + 10-Formyltetrahydrofolate (R00943, EC 6.3.4.3). Catalysed by monofunctional C1-tetrahydrofolate synthase, mitochondrial: mthfd1l (123995235).

## Further reactions
L-Glutamate => L-Glutamyl-tRNA(Glu). tRNA(Glu) + L-Glutamate + ATP <=> L-Glutamyl-tRNA(Glu) + Diphosphate + AMP (R05578, EC 6.1.1.17). Catalysed by glutamyl-tRNA synthetase: 124019560; bifunctional glutamyl/prolyl-tRNA synthetase: 124016958, 124035950.
Malonyl-[acp] methyl ester => 3-Ketoglutaryl-[acp] methyl ester. Malonyl-[acp] methyl ester + Malonyl-[acyl-carrier protein] <=> 3-Ketoglutaryl-[acp] methyl ester + CO2 + Acyl-carrier protein (R10115, EC 2.3.1.179). Catalysed by 3-oxoacyl-[acyl-carrier-protein] synthase II: oxsm (124012559).
Glutaryl-[acp] methyl ester => 3-Ketopimeloyl-[acp] methyl ester. Glutaryl-[acp] methyl ester + Malonyl-[acyl-carrier protein] <=> 3-Ketopimeloyl-[acp] methyl ester + CO2 + Acyl-carrier protein (R10119, EC 2.3.1.179). Catalysed by 3-oxoacyl-[acyl-carrier-protein] synthase II: oxsm.
Riboflavin => FMN. ATP + Riboflavin <=> ADP + FMN (R00549, EC 2.7.1.26). Catalysed by riboflavin kinase: rfk (124034534), 124036067.
Cob(II)yrinate a,c diamide => Adenosyl cobyrinate a,c diamide. 2 ATP + 2 Cob(II)yrinate a,c diamide + [Reduced NADPH---hemoprotein reductase] <=> 2 Triphosphate + 2 Adenosyl cobyrinate a,c diamide + [Oxidized NADPH---hemoprotein reductase] (R12184, EC 2.5.1.17). Catalysed by cob(I)alamin adenosyltransferase: mmab (124036045).
D-Fructose 6-phosphate => D-Mannose 6-phosphate. D-Mannose 6-phosphate <=> D-Fructose 6-phosphate (R00772, EC 5.3.1.8). Catalysed by mannose-6-phosphate isomerase: mpi (124039834).
D-Mannose 6-phosphate <=> D-Mannose 1-phosphate (R01818, EC 5.4.2.8). Catalysed by phosphomannomutase: 124000854, 124016210, 124021176, 124025392.
D-Mannose 1-phosphate => GDP-mannose. GTP + D-Mannose 1-phosphate <=> Diphosphate + GDP-mannose (R00885, EC 2.7.7.13). Catalysed by mannose-1-phosphate guanylyltransferase: gmppb (124025411), 124042010, 124043800.
Dihydropteroate => Dihydrofolate. ATP + Dihydropteroate + L-Glutamate <=> ADP + Orthophosphate + Dihydrofolate (R02237, EC 6.3.2.17). Catalysed by folylpolyglutamate synthase: fpgs (123989422), 124036139.
2-Oxo-3-hydroxy-4-phosphobutanoate <=> O-Phospho-4-hydroxy-L-threonine. O-Phospho-4-hydroxy-L-threonine + 2-Oxoglutarate <=> 2-Oxo-3-hydroxy-4-phosphobutanoate + L-Glutamate (R05085, EC 2.6.1.52). Catalysed by phosphoserine aminotransferase: psat1 (124036681).
Pyridoxine phosphate => Pyridoxal phosphate. Pyridoxine phosphate + Oxygen <=> Hydrogen peroxide + Pyridoxal phosphate (R00278, EC 1.4.3.5). Catalysed by pyridoxamine 5'-phosphate oxidase: 124039212, pnpo (124048263).
Thiamin monophosphate => Thiamine. Thiamin monophosphate + H2O <=> Thiamine + Orthophosphate (R02135, EC 3.1.3.1). Catalysed by alkaline phosphatase: alpi.1 (123991102), alp3 (123993898), 124031392.
Thiamine => Thiamin diphosphate. ATP + Thiamine <=> AMP + Thiamin diphosphate (R00619, EC 2.7.6.2). Catalysed by thiamine pyrophosphokinase: tpk1 (123991254), 124039496.
L-Valine <=> 3-Methyl-2-oxobutanoic acid. L-Valine + 2-Oxoglutarate <=> 3-Methyl-2-oxobutanoic acid + L-Glutamate (R01214, EC 2.6.1.42). Catalysed by branched-chain amino acid aminotransferase: 123994607, 124000147, 124015857.
3-Aminopropanal => beta-Alanine. 3-Aminopropanal + NAD+ + H2O <=> beta-Alanine + NADH + H+ (R00904, EC 1.2.1.3). Catalysed by aldehyde dehydrogenase (NAD+): 123992472, 123992473, aldh3a2b (123994778), 123997967, aldh16a1 (123999549), 124005165, 124005738.
7,8-Dihydroneopterin 3'-triphosphate => 7,8-Dihydroneopterin. 7,8-Dihydroneopterin 3'-triphosphate + 3 H2O <=> 7,8-Dihydroneopterin + 3 Orthophosphate (R04620, EC 3.1.3.1). Catalysed by alkaline phosphatase: alpi.1, alp3, 124031392.
Phylloquinol => Vitamin K1 epoxide. Gla protein + Vitamin K1 epoxide + H2O <=> Gla protein precursor + Phylloquinol + CO2 + Oxygen (R05144, EC 4.1.1.90). Catalysed by vitamin K-dependent gamma-carboxylase: ggcx (124007218).
Phylloquinone => Phylloquinol. Phylloquinone + NADH + H+ <=> Phylloquinol + NAD+ (R03816, EC 1.6.5.2). Catalysed by NAD(P)H dehydrogenase (quinone): nqo1 (124018496).
Heme => Heme O. Heme + H2O + trans,trans-Farnesyl diphosphate <=> Heme O + Diphosphate (R07411, EC 2.5.1.141). Catalysed by heme o synthase: cox10 (124040232).
Heme O => Heme A. Heme O + H2O + 2 Acceptor <=> Heme A + 2 Reduced acceptor (R07412, EC 1.17.99.9). Catalysed by heme a synthase: cox15 (124038097).
GTP => 7,8-Dihydroneopterin 3'-triphosphate. GTP + H2O <=> 7,8-Dihydroneopterin 3'-triphosphate + Formate (R00424, EC 3.5.4.16). Catalysed by GTP cyclohydrolase IA: 124001552, 124037190, gch2 (124039273), 124046231.
7,8-Dihydroneopterin 3'-triphosphate => 6-Pyruvoyltetrahydropterin. 7,8-Dihydroneopterin 3'-triphosphate <=> 6-Pyruvoyltetrahydropterin + Triphosphate (R04286, EC 4.2.3.12). Catalysed by 6-pyruvoyltetrahydropterin/6-carboxytetrahydropterin synthase: pts (124039290).
6-Pyruvoyltetrahydropterin => Tetrahydrobiopterin. Tetrahydrobiopterin + 2 NADP+ <=> 6-Pyruvoyltetrahydropterin + 2 NADPH + 2 H+ (R08208, EC 1.1.1.153). Catalysed by sepiapterin reductase: 124007260.
Menaquinol => 2,3-Epoxymenaquinone. 2,3-Epoxymenaquinone + Gla protein + H2O <=> Menaquinol + Gla protein precursor + CO2 + Oxygen (R09991, EC 4.1.1.90). Catalysed by vitamin K-dependent gamma-carboxylase: ggcx.
Menaquinone => Menaquinol. Menaquinone + H+ + NADH <=> Menaquinol + NAD+ (R02964, EC 1.6.5.2). Catalysed by NAD(P)H dehydrogenase (quinone): nqo1.
NAD+ => NADP+. ATP + NAD+ <=> ADP + NADP+ (R00104, EC 2.7.1.23). Catalysed by NAD+ kinase: nadkb (124009819), 124019001, nadka (124045834), nadk2 (124048752).
Tetrahydrofolate <=> THF-L-glutamate. ATP + Tetrahydrofolate + L-Glutamate <=> ADP + Orthophosphate + THF-L-glutamate (R00942, EC 6.3.2.17). Catalysed by folylpolyglutamate synthase: fpgs, 124036139.
Enzyme N6-(dihydrolipoyl)lysine <=> Enzyme N6-(lipoyl)lysine. Enzyme N6-(dihydrolipoyl)lysine + NAD+ <=> Enzyme N6-(lipoyl)lysine + NADH + H+ (R07618, EC 1.8.1.4). Catalysed by dihydrolipoyl dehydrogenase: 124037598, 124039001.
Pyridoxal <=> Pyridoxal phosphate. Pyridoxal phosphate + H2O <=> Pyridoxal + Orthophosphate (R00173, EC 3.1.3.74). Catalysed by pyridoxal phosphatase: 124036419, 124048671; pyridoxal phosphate phosphatase PHOSPHO2: 124020589, 124024556.
Pyridoxal <=> Pyridoxal phosphate. ATP + Pyridoxal <=> ADP + Pyridoxal phosphate (R00174, EC 2.7.1.35). Catalysed by pyridoxine kinase: pdxkb (124008268).
Nicotinate => Nicotinate D-ribonucleotide. Nicotinate D-ribonucleotide + Diphosphate + ADP + Orthophosphate <=> Nicotinate + 5-Phospho-alpha-D-ribose 1-diphosphate + ATP + H2O + H+ (R01724, EC 6.3.4.21). Catalysed by nicotinate phosphoribosyltransferase: naprt (123996700).
Cob(I)alamin => Cobamide coenzyme. ATP + Cob(I)alamin <=> Triphosphate + Cobamide coenzyme (R01492, EC 2.5.1.17). Catalysed by cob(I)alamin adenosyltransferase: mmab.
Pyridoxine <=> Pyridoxine phosphate. ATP + Pyridoxine <=> ADP + Pyridoxine phosphate (R01909, EC 2.7.1.35). Catalysed by pyridoxine kinase: pdxkb.
Pyridoxine <=> Pyridoxine phosphate. Pyridoxine + Orthophosphate <=> Pyridoxine phosphate + H2O (R01911, EC 3.1.3.74). Catalysed by pyridoxal phosphatase: 124036419, 124048671; pyridoxal phosphate phosphatase PHOSPHO2: 124020589, 124024556.
Retinol <=> Retinal. Retinol + NAD+ <=> Retinal + NADH + H+ (R02124, EC 1.1.1.105). Catalysed by all-trans-retinol dehydrogenase (NAD+): si:dkey-221h15.4 (123990793), 124010223, sdr16c5b (124039722), 124041951.
3-(4-Hydroxyphenyl)pyruvate => Homogentisate. 3-(4-Hydroxyphenyl)pyruvate + Oxygen <=> Homogentisate + CO2 (R02521, EC 1.13.11.27). Catalysed by 4-hydroxyphenylpyruvate dioxygenase: hpda (124014891), 124033343, 124036221.
L-Cysteine => [Enzyme]-S-sulfanylcysteine. [Enzyme]-cysteine + L-Cysteine <=> [Enzyme]-S-sulfanylcysteine + L-Alanine (R07460, EC 2.8.1.7). Catalysed by cysteine desulfurase: nfs1 (124008244).
Retinol <=> Retinal. Retinol + NADP+ <=> Retinal + NADPH + H+ (R08379, EC 1.1.1.300). Catalysed by retinol dehydrogenase 12: zgc:112332 (123991252), si:dkey-73n8.3 (123991253), 124002009, si:ch211-107o10.3 (124005324), crdhl (124005759), 124009997, 124012796, 124039686, crdh (124043484), 124046797; retinol dehydrogenase 13: 124047607.
THF-polyglutamate <=> THF-polyglutamate. ATP + THF-polyglutamate(n) + L-Glutamate <=> ADP + Orthophosphate + THF-polyglutamate(n+1) (R04241, EC 6.3.2.17). Catalysed by folylpolyglutamate synthase: fpgs, 124036139.
THF-polyglutamate => Tetrahydrofolate. THF-polyglutamate + (n-1) H2O <=> Tetrahydrofolate + (n-1) L-Glutamate (R04242, EC 3.4.19.9). Catalysed by gamma-glutamyl hydrolase: 123990335, zgc:171566 (124003921), gghl (124035266), 124039595.

## Modules complete in this genome
Ubiquinone biosynthesis, eukaryotes, 4-hydroxybenzoate + polyprenyl-PP => ubiquinone (M00128)
Adenine ribonucleotide biosynthesis, IMP => ADP,ATP (M00049)
Pyrimidine ribonucleotide biosynthesis, UMP => UDP/UTP,CDP/CTP (M00052)
Glutathione biosynthesis, glutamate => glutathione (M00118)
Coenzyme A biosynthesis, pantothenate => CoA (M00120)
Heme biosynthesis, animals and fungi, glycine => heme (M00868)
Tetrahydrobiopterin biosynthesis, GTP => BH4 (M00842)
Lipoic acid biosynthesis, eukaryotes, octanoyl-ACP => dihydrolipoyl-H (M00882)
Lipoic acid biosynthesis, animals and bacteria, octanoyl-ACP => dihydrolipoyl-H => dihydrolipoyl-E2 (M00883)
Molybdenum cofactor biosynthesis, GTP => molybdenum cofactor (M00880)
NAD biosynthesis, tryptophan => quinolinate => NAD (M00912)
